One subsystem of AGORA2 Escherichia coli MP021561 3, a genome-scale metabolic model of Escherichia coli MP021561 3, version 2.01: 20 reactions and 42 genes.

- 2-Hydroxy-3-oxoadipate + Carbon dioxide <=> 2-Oxoglutarate + glyoxylate + proton in the cytosol. 2-Hydroxy-3-oxoadipate glyoxylate-lyase (carboxylating), encoded by ECMP0215613_RS14785.
- 2 glyoxylate + proton => 2-Hydroxy-3-oxopropanoate + Carbon dioxide in the cytosol. glyoxalate carboligase (EC 4.1.1.47), encoded by WP_001096881.1 or ECMP0215613_RS05630.
- 3-hydroxypyruvate <=> 2-Hydroxy-3-oxopropanoate in the cytosol. hydroxypyruvate isomerase (EC 5.3.1.22), encoded by ECMP0215613_RS16955 or WP_000943556.1 or ECMP0215613_RS05635.
- 2-Hydroxy-3-oxopropanoate + proton + Nicotinamide adenine dinucleotide - reduced => D-glycerate + Nicotinamide adenine dinucleotide in the cytosol. tartronate semialdehyde reductase irreversible, encoded by (WP_000765839.1 or ECMP0215613_RS05640 or WP_001303675.1 or ECMP0215613_RS19890) or (ECMP0215613_RS19890 or WP_001303675.1 or WP_000765839.1 or ECMP0215613_RS05640).
- ATP + D-glycerate => D-Glycerate 2-phosphate + ADP + proton in the cytosol. Glycerate Kinase (EC 2.7.1.165, 2.7.1.31), encoded by ECMP0215613_RS15485 or ECMP0215613_RS11995 or WP_000789751.1.
- 2-Hydroxy-3-oxopropanoate + proton + Nicotinamide adenine dinucleotide phosphate - reduced <=> D-glycerate + Nicotinamide adenine dinucleotide phosphate in the cytosol. tartronate semialdehyde reductase, NADP (EC 1.1.1.60), encoded by (ECMP0215613_RS19890 or WP_001303675.1 or WP_000765839.1 or ECMP0215613_RS05640) or (ECMP0215613_RS19890 or WP_001303675.1 or WP_000765839.1 or ECMP0215613_RS05640).
- glyoxylate + Water + Nicotinamide adenine dinucleotide => 2 proton + Nicotinamide adenine dinucleotide - reduced + oxalate(2-) in the cytosol. Glyoxylate Oxidase, encoded by WP_000183978.1 or WP_001075711.1 or WP_000115957.1 or WP_000153502.1.
- Coenzyme A + proton + L-malate <=> Acetyl-CoA + glyoxylate + Water in the cytosol. Glyoxylate synthase, reversible (EC 2.3.3.9), encoded by 1116137.3.3789_45.peg or 1116137.3.4921_44.peg.
- Formate + Nicotinamide adenine dinucleotide => Carbon dioxide + Nicotinamide adenine dinucleotide - reduced in the cytosol. Formate Dehydrogenase (EC 1.2.1.2), encoded by ECMP0215613_RS11075 or (ECMP0215613_RS11065 or ECMP0215613_RS11060) or ECMP0215613_RS11070 or ECMP0215613_RS11210 or (ECMP0215613_RS24190 or ECMP0215613_RS24195) or ECMP0215613_RS24180 or ECMP0215613_RS24185 or ECMP0215613_RS24200.
- glycolaldehyde + Water + Nicotinamide adenine dinucleotide <=> glycolate + 2 proton + Nicotinamide adenine dinucleotide - reduced in the cytosol. Glycolaldehyde dehydrogenase (EC 1.2.1.21), encoded by ECMP0215613_RS10775.
- glycolate + O2 => glyoxylate + Hydrogen peroxide in the cytosol. Glycolate oxidase (EC 1.1.3.15), encoded by WP_000026117.1 or (ECMP0215613_RS19090 and unknown gene).
- glycolate + Ubiquinone-8 => glyoxylate + Ubiquinol-8 in the cytosol. Glycolate oxidase (EC 1.1.3.15), encoded by ECMP0215613_RS19085 and ECMP0215613_RS19080 and ECMP0215613_RS19090.
- glycolate + Menaquinone 8 => glyoxylate + Menaquinol 8 in the cytosol. Glycolate oxidase (EC 1.1.3.15), encoded by ECMP0215613_RS19085 and ECMP0215613_RS19080 and ECMP0215613_RS19090.
- 2-Demethylmenaquinone 8 + glycolate => 2-Demethylmenaquinol 8 + glyoxylate in the cytosol. Glycolate oxidase (EC 1.1.3.15), encoded by ECMP0215613_RS19080 and ECMP0215613_RS19090 and ECMP0215613_RS19085.
- proton + (S)-lactaldehyde + Nicotinamide adenine dinucleotide - reduced <=> (S)-propane-1,2-diol + Nicotinamide adenine dinucleotide in the cytosol. lacaldehyde reductase (S-propane-1,2-diol forming) (EC 1.1.1.77), encoded by (WP_000013588.1 or ECMP0215613_RS17505) or (ECMP0215613_RS17505 or WP_000013588.1).
- 2-phosphonatoglycolate(3-) + Water => glycolate + hydrogenphosphate in the cytosol. Phosphoglycolate Phosphatase (EC 3.1.3.18), encoded by WP_001031727.1 or ECMP0215613_RS20930.
- proton + L-tartrate => Carbon dioxide + D-glycerate in the cytosol. (R,R)-tartrate carboxy-lyase (D-glycerate-forming), irreversible, encoded by ECMP0215613_RS12825 and ECMP0215613_RS12825.
- L-tartrate => Water + Oxaloacetate in the cytosol. L(+)-tartrate dehydratase (EC 4.2.1.32), encoded by ECMP0215613_RS19575 or ECMP0215613_RS19570.
- Nicotinamide adenine dinucleotide + L-tartrate <=> proton + Nicotinamide adenine dinucleotide - reduced + Oxaloglycolate in the cytosol. tartrate dehydrogenase (EC 1.1.1.93), encoded by (ECMP0215613_RS12825 and ECMP0215613_RS12825) or (WP_000978509.1 or ECMP0215613_RS12825).
- Nicotinamide adenine dinucleotide + meso-Tartrate <=> proton + Nicotinamide adenine dinucleotide - reduced + Oxaloglycolate in the cytosol. meso-Tartaric acid:NAD+ oxidoreductase (EC 1.1.1.93), encoded by (ECMP0215613_RS12825 and ECMP0215613_RS12825) or (ECMP0215613_RS12825 or WP_000978509.1).

Genes: ECMP0215613_RS14785, ECMP0215613_RS11075, ECMP0215613_RS11065, ECMP0215613_RS11060, ECMP0215613_RS11070, ECMP0215613_RS11210, ECMP0215613_RS24190, ECMP0215613_RS24195, ECMP0215613_RS24180, ECMP0215613_RS24185, ECMP0215613_RS24200, ECMP0215613_RS10775, WP_001096881.1, ECMP0215613_RS05630, WP_000183978.1, WP_001075711.1, WP_000115957.1, WP_000153502.1, 1116137.3.3789_45.peg, 1116137.3.4921_44.peg, ECMP0215613_RS15485, ECMP0215613_RS11995, WP_000789751.1, WP_000026117.1, ECMP0215613_RS19090, ECMP0215613_RS19085, ECMP0215613_RS19080, ECMP0215613_RS16955, WP_000943556.1, ECMP0215613_RS05635, WP_000013588.1, ECMP0215613_RS17505, WP_001031727.1, ECMP0215613_RS20930, ECMP0215613_RS12825, ECMP0215613_RS19575, ECMP0215613_RS19570, WP_000978509.1, WP_000765839.1, ECMP0215613_RS05640, WP_001303675.1, ECMP0215613_RS19890

Subsystem: Glyoxylate and dicarboxylate metabolism